Peptidoglycan Metabolism in Limosilactobacillus reuteri
Subsystem of Lreu_final_refined (Lactobacillus_reuteri_MM41A_GEM), a genome-scale metabolic model of Limosilactobacillus reuteri. It holds 5 reactions and 4 genes.
The model file names no subsystems; reactions are grouped by the subsystem or pathway that their identifiers have in BiGG, VMH, KEGG or MetaCyc, so a group may be only a fragment of its pathway.

reaction | equation | compartment | EC | gene rule | PMID
UDP N acetylmuramoyl L alanyl D glutamate lysine synthetase alpha glutamate | ATP + L-Lysine + UDP-N-acetylmuramoyl-L-alanyl-D-glutamate → ADP + 2 H+ + Phosphate + UDP-N-acetylmuramoyl-L-alanyl-D-glutamyl-L-lysine | cytosol | 6.3.2.7 | MBLCLPDI_00499 | -
UDP N acetylmuramoyl L alanyl D glutamyl L lysyl D alanyl D alanine synthetase alpha glutamate | D-Alanyl-D-alanine + ATP + UDP-N-acetylmuramoyl-L-alanyl-D-glutamyl-L-lysine → ADP + Phosphate + UDP-N-acetylmuramoyl-L-alanyl-D-glutamyl-L-lysyl-D-alanyl-D-alanine | cytosol | 6.3.2.10, 6.3.2.4 | MBLCLPDI_00261 | -
Phospho N acetylmuramoyl pentapeptide transferase alpha glutamate | UDP-N-acetylmuramoyl-L-alanyl-D-glutamyl-L-lysyl-D-alanyl-D-alanine + Undecaprenyl phosphate → Undecaprenyl-diphospho-N-acetylmuramoyl-L-alanyl-D-glutamyl-L-lysyl-D-alanyl-D-alanine + UMP | cytosol | 2.7.8.13 | MBLCLPDI_00670 | -
UDP N acetylglucosamine N acetylmuramyl pentapeptide pyrophosphoryl undecaprenol N acetylglucosamine transferase | Undecaprenyl-diphospho-N-acetylmuramoyl-L-alanyl-D-glutamyl-L-lysyl-D-alanyl-D-alanine + UDP-N-acetyl-D-glucosamine → H+ + Undecaprenyl-diphospho-N-acetylmuramoyl-(N-acetylglucosamine)-L-alanyl-D-glutamyl-L-lysyl-D-alanyl-D-alanine + UDP | cytosol | 2.4.1.227 | MBLCLPDI_00672 | -
UDP-N-acetylmuramoyl-L-alanyl-D-glutamyl-meso-2,6-diaminopimeloyl-D-alanyl-D-lactate synthetase | D-Alanyl-D-lactate + ATP + UDP-N-acetylmuramoyl-L-alanyl-D-gamma-glutamyl-meso-2,6-diaminopimelate → ADP + H+ + Phosphate + UDP-N-acetylmuramoyl-L-alanyl-D-glutamyl-meso-2,6-diaminopimeloyl-D-alanyl-D-lactate | cytosol | - | MBLCLPDI_00261 | -